Metabolic pathways - Legionella sainthelensi (part 5 of 6)
KEGG pathway lsh01100
Organism: Legionella sainthelensi (Prokaryotes > Bacteria > other Gammaproteobacteria > Legionella)
The steps and any description are KEGG's general ones. This genome's genes are matched to them by orthology.

Further reactions:
  Acetate <=> Acetyl adenylate. ATP + Acetate <=> Diphosphate + Acetyl adenylate (R00316, EC 6.2.1.1). Catalysed by acetyl-CoA synthetase: acs.
  Acetyl adenylate <=> Acetyl-CoA. Acetyl adenylate + CoA <=> AMP + Acetyl-CoA (R00236, EC 6.2.1.1). Catalysed by acetyl-CoA synthetase: acs.
  Acetaldehyde <=> Acetate. Acetaldehyde + NAD+ + H2O <=> Acetate + NADH + H+ (R00710, EC 1.2.1.3). Catalysed by aldehyde dehydrogenase (NAD+): CAB17_17725.
  Acetyl phosphate <=> Acetate. Acetyl phosphate + H2O <=> Acetate + Orthophosphate (R00317, EC 3.6.1.7). Catalysed by acylphosphatase: CAB17_09385.
  Pyruvate <=> Acetyl-CoA. Pyruvate + CoA + NAD+ <=> Acetyl-CoA + CO2 + NADH + H+ (R00209, EC 1.2.1.104). Catalysed by pyruvate dehydrogenase E1 component: aceE (CAB17_13320); dihydrolipoyl dehydrogenase: lpdA; pyruvate dehydrogenase E2 component (dihydrolipoyllysine-residue acetyltransferase): aceF (CAB17_13325).
  Pyruvate <=> L-Cysteine. L-Cysteine + H2O <=> Hydrogen sulfide + Pyruvate + Ammonia (R00782, EC 4.4.1.13). Catalysed by cysteine-S-conjugate beta-lyase: CAB17_08545.
  L-Cystine <=> Thiocysteine. L-Cystine + H2O <=> Pyruvate + Ammonia + Thiocysteine (R02408, EC 4.4.1.13). Catalysed by cysteine-S-conjugate beta-lyase: CAB17_08545.
  L-Cysteate <=> 3-Sulfopyruvate. L-Cysteate + 2-Oxoglutarate <=> 3-Sulfopyruvate + L-Glutamate (R02433, EC 2.6.1.1). Catalysed by aspartate aminotransferase: CAB17_03560, CAB17_10915.
  D-Alanine <=> D-Alanyl-D-alanine. ATP + 2 D-Alanine <=> ADP + Orthophosphate + D-Alanyl-D-alanine (R01150, EC 6.3.2.4). Catalysed by D-alanine-D-alanine ligase: CAB17_00570.
  Pyruvate <=> Acetate. Pyruvate + Ubiquinone + H2O <=> Acetate + Ubiquinol + CO2 (R03145, EC 1.2.5.1). Catalysed by pyruvate dehydrogenase (quinone): CAB17_11070.
  3-Sulfinylpyruvate <=> 3-Sulfino-L-alanine. 3-Sulfino-L-alanine + 2-Oxoglutarate <=> 3-Sulfinylpyruvate + L-Glutamate (R02619, EC 2.6.1.1). Catalysed by aspartate aminotransferase: CAB17_03560, CAB17_10915.
  L-Cysteine + [Enzyme]-cysteine <=> [Enzyme]-S-sulfanylcysteine. [Enzyme]-cysteine + L-Cysteine <=> [Enzyme]-S-sulfanylcysteine + L-Alanine (R07460, EC 2.8.1.7). Catalysed by cysteine desulfurase: CAB17_16810.
  3-Sulfino-L-alanine <=> Hypotaurine. 3-Sulfino-L-alanine <=> Hypotaurine + CO2 (R02466, EC 4.1.1.15). Catalysed by glutamate decarboxylase: CAB17_01350.
  Taurine <=> L-Cysteate. L-Cysteate <=> Taurine + CO2 (R01682, EC 4.1.1.15). Catalysed by glutamate decarboxylase: CAB17_01350.
  Mercaptopyruvate <=> L-Cysteine. L-Cysteine + 2-Oxoglutarate <=> Mercaptopyruvate + Glutamate (R00896, EC 2.6.1.1). Catalysed by aspartate aminotransferase: CAB17_03560, CAB17_10915.
  Phosphoenolpyruvate <=> Pyruvate. Nucleoside triphosphate + Pyruvate <=> NDP + Phosphoenolpyruvate (R02320, EC 2.7.1.40). Catalysed by pyruvate kinase: pyk.
  Oxaloacetate <=> L-Aspartate. L-Aspartate + H2O + Oxygen <=> Oxaloacetate + Ammonia + Hydrogen peroxide (R00357, EC 1.4.3.16). Catalysed by L-aspartate oxidase: nadB.
  Glyoxylate <=> Glycolate. Glycolate + NAD+ <=> Glyoxylate + NADH + H+ (R00717, EC 1.1.1.29). Catalysed by glycerate dehydrogenase: CAB17_15050.
  2-Oxoglutarate <=> Succinyl-CoA. 2-Oxoglutarate + CoA + NAD+ <=> Succinyl-CoA + CO2 + NADH + H+ (R08549, EC 1.2.1.105). Catalysed by 2-oxoglutarate dehydrogenase E1 component: CAB17_06095; dihydrolipoyl dehydrogenase: lpdA; 2-oxoglutarate dehydrogenase E2 component (dihydrolipoamide succinyltransferase): odhB.
  D-Glutamate <=> D-Glutamine. D-Glutamine + H2O <=> D-Glutamate + Ammonia (R01579, EC 3.5.1.2). Catalysed by glutaminase: glsA; phosphoribosylformylglycinamidine synthase subunit PurQ / glutaminase: purQ.
  (3S)-Citramalyl-CoA <=> Itaconyl-CoA. (3S)-Citramalyl-CoA <=> Itaconyl-CoA + H2O (R02491, EC 4.2.1.56). Catalysed by itaconyl-CoA hydratase: CAB17_01570.
  2-Methylprop-2-enoyl-CoA <=> (S)-3-Hydroxyisobutyryl-CoA. 2-Methylprop-2-enoyl-CoA + H2O <=> (S)-3-Hydroxyisobutyryl-CoA (R04224, EC 4.2.1.17). Catalysed by 3-hydroxyacyl-CoA dehydrogenase / enoyl-CoA hydratase / 3-hydroxybutyryl-CoA epimerase: CAB17_13055.
  (S)-3-Hydroxyisobutyrate <=> (S)-Methylmalonate semialdehyde. (S)-3-Hydroxyisobutyrate + NAD+ <=> (S)-Methylmalonate semialdehyde + NADH + H+ (R05066, EC 1.1.1.31). Catalysed by 3-hydroxyisobutyrate dehydrogenase: mmsB (CAB17_03160).
  (S)-Methylmalonate semialdehyde <=> Propanoyl-CoA. (S)-Methylmalonate semialdehyde + CoA + NAD+ <=> Propanoyl-CoA + CO2 + NADH + H+ (R00935, EC 1.2.1.27). Catalysed by malonate-semialdehyde dehydrogenase (acetylating) / methylmalonate-semialdehyde dehydrogenase: mmsA.
  (S)-Methylmalonate semialdehyde <=> Methylmalonate. (S)-Methylmalonate semialdehyde + NAD+ + H2O <=> Methylmalonate + NADH + H+ (R03869, EC 1.2.1.3). Catalysed by aldehyde dehydrogenase (NAD+): CAB17_17725.
  2-Methylpropanoyl-CoA <=> [Dihydrolipoyllysine-residue (2-methylpropanoyl)transferase] S-(2-methylpropanoyl)dihydrolipoyllysine. 2-Methylpropanoyl-CoA + Enzyme N6-(dihydrolipoyl)lysine <=> CoA + [Dihydrolipoyllysine-residue (2-methylpropanoyl)transferase] S-(2-methylpropanoyl)dihydrolipoyllysine (R02662, EC 2.3.1.168). Catalysed by 2-oxoisovalerate dehydrogenase E2 component (dihydrolipoyl transacylase): CAB17_14560.
  Phenylpyruvate <=> 2-Hydroxyphenylacetate. Phenylpyruvate + Oxygen <=> 2-Hydroxyphenylacetate + CO2 (R01372, EC 1.13.11.27). Catalysed by 4-hydroxyphenylpyruvate dioxygenase: hppD.
  2-Phenylacetamide <=> Phenylacetic acid. 2-Phenylacetamide + H2O <=> Phenylacetic acid + Ammonia (R02540, EC 3.5.1.4). Catalysed by amidase: CAB17_12500, CAB17_13755, CAB17_13775.
  L-Phenylalanine <=> L-Tyrosine. Tetrahydrobiopterin + L-Phenylalanine + Oxygen <=> Dihydrobiopterin + L-Tyrosine + H2O (R01795, EC 1.14.16.1). Catalysed by phenylalanine-4-hydroxylase: CAB17_18830.
  Itaconate <=> Itaconyl-CoA. ATP + Itaconate + CoA <=> ADP + Orthophosphate + Itaconyl-CoA (R02404, EC 6.2.1.5). Catalysed by succinyl-CoA synthetase alpha subunit: sucD; succinyl-CoA synthetase beta subunit: CAB17_06105.
  Itaconate <=> Itaconyl-CoA. Succinyl-CoA + Itaconate <=> Succinate + Itaconyl-CoA (R02407, EC 2.8.3.-). Catalysed by itaconate CoA-transferase: CAB17_01560.
  2-Deoxy-5-keto-D-gluconic acid 6-phosphate <=> 2-Deoxy-5-keto-D-gluconic acid. 2-Deoxy-5-keto-D-gluconic acid + ATP <=> 2-Deoxy-5-keto-D-gluconic acid 6-phosphate + ADP (R05661, EC 2.7.1.92). Catalysed by 5-dehydro-2-deoxygluconokinase: iolC (CAB17_16500).
  D-Fructose 6-phosphate <=> D-Fructose 1,6-bisphosphate. Diphosphate + D-Fructose 6-phosphate <=> Orthophosphate + D-Fructose 1,6-bisphosphate (R00764, EC 2.7.1.90). Catalysed by ATP-dependent phosphofructokinase / diphosphate-dependent phosphofructokinase: CAB17_10335.
  GTP <=> Guanosine 3'-diphosphate 5'-triphosphate. ATP + GTP <=> AMP + Guanosine 3'-diphosphate 5'-triphosphate (R00429, EC 2.7.6.5). Catalysed by GTP pyrophosphokinase: CAB17_13345; GTP diphosphokinase / guanosine-3',5'-bis(diphosphate) 3'-diphosphatase: CAB17_08860.
  Guanosine 3',5'-bis(diphosphate) <=> GDP. Guanosine 3',5'-bis(diphosphate) + H2O <=> GDP + Diphosphate (R00336, EC 3.1.7.2). Catalysed by GTP diphosphokinase / guanosine-3',5'-bis(diphosphate) 3'-diphosphatase: CAB17_08860.
  GDP <=> GTP. GTP + Pyruvate <=> GDP + Phosphoenolpyruvate (R00430, EC 2.7.1.40). Catalysed by pyruvate kinase: pyk.
  GTP <=> 3',5'-Cyclic GMP. GTP <=> 3',5'-Cyclic GMP + Diphosphate (R00434, EC 4.6.1.1). Catalysed by adenylate cyclase: CAB17_04930, CAB17_10155, CAB17_10250, CAB17_13365, CAB17_13765, CAB17_16330.
  3',5'-Cyclic GMP <=> GMP. 3',5'-Cyclic GMP + H2O <=> GMP (R01234, EC 3.1.4.17). Catalysed by 3',5'-cyclic-nucleotide phosphodiesterase: CAB17_07635.
  Guanine <=> GMP. GMP + Diphosphate <=> Guanine + 5-Phospho-alpha-D-ribose 1-diphosphate (R01229, EC 2.4.2.8). Catalysed by hypoxanthine phosphoribosyltransferase: CAB17_14125.
  Xanthine <=> Xanthosine 5'-phosphate. Xanthosine 5'-phosphate + Diphosphate <=> Xanthine + 5-Phospho-alpha-D-ribose 1-diphosphate (R02142, EC 2.4.2.8). Catalysed by hypoxanthine phosphoribosyltransferase: CAB17_14125.
  Xanthosine 5'-phosphate <=> Xanthosine. Xanthosine 5'-phosphate + H2O <=> Xanthosine + Orthophosphate (R02719, EC 3.1.3.5). Catalysed by 5'/3'-nucleotidase: surE.
  Xanthosine <=> Xanthine. Xanthosine + Orthophosphate <=> Xanthine + alpha-D-Ribose 1-phosphate (R02297, EC 2.4.2.1). Catalysed by purine-nucleoside phosphorylase: CAB17_13200.
  dGTP <=> dGMP. dGTP + H2O <=> dGMP + Diphosphate (R01855, EC 3.6.1.-). Catalysed by XTP/dITP diphosphohydrolase: rdgB (CAB17_01765).
  dGTP <=> Deoxyguanosine. dGTP + H2O <=> Deoxyguanosine + Triphosphate (R01856, EC 3.1.5.1). Catalysed by dGTPase: CAB17_10530.
  Deoxyguanosine <=> dGMP. dGMP + H2O <=> Deoxyguanosine + Orthophosphate (R01968, EC 3.1.3.5). Catalysed by 5'/3'-nucleotidase: surE.
  Deoxyguanosine <=> Guanine. Deoxyguanosine + Orthophosphate <=> Guanine + 2-Deoxy-D-ribose 1-phosphate (R01969, EC 2.4.2.1). Catalysed by purine-nucleoside phosphorylase: CAB17_13200.
  Dihydrofolate <=> Folate. Dihydrofolate + NAD+ <=> Folate + NADH + H+ (R02235, EC 1.5.1.3). Catalysed by dihydrofolate reductase: CAB17_06500.
  Folate <=> Tetrahydrofolate. Tetrahydrofolate + 2 NAD+ <=> Folate + 2 NADH + 2 H+ (R00937, EC 1.5.1.3). Catalysed by dihydrofolate reductase: CAB17_06500.
  Tetrahydrofolate <=> 10-Formyltetrahydrofolate. 10-Formyltetrahydrofolate + H2O <=> Formate + Tetrahydrofolate (R00944, EC 3.5.1.10). Catalysed by formyltetrahydrofolate deformylase: purU (CAB17_01380).
  Folinic acid <=> 5,10-Methenyltetrahydrofolate. ATP + Folinic acid + H+ <=> ADP + Orthophosphate + 5,10-Methenyltetrahydrofolate (R02301, EC 6.3.3.2). Catalysed by 5-formyltetrahydrofolate cyclo-ligase: CAB17_00465.
  Tetrahydrofolate <=> 10-Formyltetrahydrofolate. L-Methionyl-tRNA + 10-Formyltetrahydrofolate <=> Tetrahydrofolate + N-Formylmethionyl-tRNA (R03940, EC 2.1.2.9). Catalysed by methionyl-tRNA formyltransferase: CAB17_07385.
  Tetrahydrofolate <=> 5,10-Methenyltetrahydrofolate. 5'-Phosphoribosylglycinamide + 5,10-Methenyltetrahydrofolate + H2O <=> 5'-Phosphoribosyl-N-formylglycinamide + Tetrahydrofolate (R04326, EC 2.1.2.2). Catalysed by phosphoribosylglycinamide formyltransferase 1: purN.
  Folate <=> Tetrahydrofolate. Tetrahydrofolate + 2 NADP+ <=> Folate + 2 NADPH + 2 H+ (R00940, EC 1.5.1.3). Catalysed by dihydrofolate reductase: CAB17_06500.
  Dihydrofolate <=> Folate. Dihydrofolate + NADP+ <=> Folate + NADPH + H+ (R02236, EC 1.5.1.3). Catalysed by dihydrofolate reductase: CAB17_06500.
  P1,P4-Bis(5'-adenosyl)tetraphosphate <=> ADP. P1,P4-Bis(5'-adenosyl)tetraphosphate + H2O <=> 2 ADP (R00125, EC 3.6.1.41). Catalysed by bis(5'-nucleosyl)-tetraphosphatase (symmetrical): CAB17_04135.
  Adenosine <=> Adenine. Adenosine + Orthophosphate <=> Adenine + alpha-D-Ribose 1-phosphate (R01561, EC 2.4.2.1). Catalysed by purine-nucleoside phosphorylase: CAB17_13200; purine-nucleoside/S-methyl-5'-thioadenosine phosphorylase / adenosine deaminase: pgeF.
  ATP <=> 3',5'-Cyclic AMP. ATP <=> 3',5'-Cyclic AMP + Diphosphate (R00089, EC 4.6.1.1). Catalysed by adenylate cyclase: CAB17_04930, CAB17_10155, CAB17_10250, CAB17_13365, CAB17_13765, CAB17_16330.
  3',5'-Cyclic AMP <=> AMP. 3',5'-Cyclic AMP + H2O <=> AMP (R00191, EC 3.1.4.17). Catalysed by 3',5'-cyclic-nucleotide phosphodiesterase: CAB17_07635.
  dATP <=> dADP. dATP + Pyruvate <=> dADP + Phosphoenolpyruvate (R01138, EC 2.7.1.40). Catalysed by pyruvate kinase: pyk.
  dADP <=> dAMP. ATP + dAMP <=> ADP + dADP (R01547, EC 2.7.4.3). Catalysed by adenylate kinase: CAB17_14680.
  dAMP <=> Deoxyadenosine. dAMP + H2O <=> Deoxyadenosine + Orthophosphate (R02088, EC 3.1.3.5). Catalysed by 5'/3'-nucleotidase: surE.
  Deoxyadenosine <=> Deoxyinosine. Deoxyadenosine + H2O <=> Deoxyinosine + Ammonia (R02556, EC 3.5.4.4). Catalysed by adenosine deaminase: CAB17_00305, CAB17_00520.
  Deoxyadenosine <=> Adenine. Deoxyadenosine + Orthophosphate <=> Adenine + 2-Deoxy-D-ribose 1-phosphate (R02557, EC 2.4.2.1). Catalysed by purine-nucleoside phosphorylase: CAB17_13200.
  Hypoxanthine <=> Adenine. Adenine + H2O <=> Hypoxanthine + Ammonia (R01244, EC 3.5.4.2). Catalysed by adenine deaminase: CAB17_01965.
  Hypoxanthine <=> Deoxyinosine. Deoxyinosine + Orthophosphate <=> Hypoxanthine + 2-Deoxy-D-ribose 1-phosphate (R02748, EC 2.4.2.1). Catalysed by purine-nucleoside phosphorylase: CAB17_13200.
  IMP <=> Hypoxanthine. IMP + Diphosphate <=> Hypoxanthine + 5-Phospho-alpha-D-ribose 1-diphosphate (R01132, EC 2.4.2.8). Catalysed by hypoxanthine phosphoribosyltransferase: CAB17_14125.
  Dimethylallyl diphosphate <=> tRNA containing 6-isopentenyladenosine. Dimethylallyl diphosphate + tRNA adenine <=> Diphosphate + tRNA containing 6-isopentenyladenosine (R01122, EC 2.5.1.75). Catalysed by tRNA dimethylallyltransferase: miaA (CAB17_05870).
  3-Methyl-2-oxobutanoic acid <=> L-Valine. L-Valine + H2O + NAD+ <=> 3-Methyl-2-oxobutanoic acid + Ammonia + NADH + H+ (R01434, EC 1.4.1.9). Catalysed by leucine dehydrogenase: CAB17_07255.
  3-Methyl-2-oxobutanoic acid <=> [Dihydrolipoyllysine-residue (2-methylpropanoyl)transferase] S-(2-methylpropanoyl)dihydrolipoyllysine. 3-Methyl-2-oxobutanoic acid + Enzyme N6-(lipoyl)lysine <=> [Dihydrolipoyllysine-residue (2-methylpropanoyl)transferase] S-(2-methylpropanoyl)dihydrolipoyllysine + CO2 (R01701, EC 1.2.4.4). Catalysed by 2-oxoisovalerate dehydrogenase E1 component subunit alpha: pdhA; 2-oxoisovalerate dehydrogenase E1 component subunit beta: CAB17_14555; 2-oxoisovalerate dehydrogenase E1 component: CAB17_07415.
  2-Oxobutanoate <=> 2-(alpha-Hydroxypropyl)thiamine diphosphate. 2-Oxobutanoate + Thiamin diphosphate <=> 2-(alpha-Hydroxypropyl)thiamine diphosphate + CO2 (R10996, EC 1.2.4.4). Catalysed by 2-oxoisovalerate dehydrogenase E1 component subunit alpha: pdhA; 2-oxoisovalerate dehydrogenase E1 component subunit beta: CAB17_14555; 2-oxoisovalerate dehydrogenase E1 component: CAB17_07415.
  2-(alpha-Hydroxypropyl)thiamine diphosphate <=> Enzyme N6-(S-propyldihydrolipoyl)lysine. 2-(alpha-Hydroxypropyl)thiamine diphosphate + Enzyme N6-(lipoyl)lysine <=> Enzyme N6-(S-propyldihydrolipoyl)lysine + Thiamin diphosphate (R10997, EC 1.2.4.4). Catalysed by 2-oxoisovalerate dehydrogenase E1 component subunit alpha: pdhA; 2-oxoisovalerate dehydrogenase E1 component subunit beta: CAB17_14555; 2-oxoisovalerate dehydrogenase E1 component: CAB17_07415.
  (S)-3-Methyl-2-oxopentanoic acid <=> L-Isoleucine. L-Isoleucine + NAD+ + H2O <=> (S)-3-Methyl-2-oxopentanoic acid + Ammonia + NADH + H+ (R02196, EC 1.4.1.9). Catalysed by leucine dehydrogenase: CAB17_07255.
  (S)-3-Methyl-2-oxopentanoic acid <=> [Dihydrolipoyllysine-residue (2-methylpropanoyl)transferase] S-(2-methylbutanoyl)dihydrolipoyllysine. (S)-3-Methyl-2-oxopentanoic acid + Enzyme N6-(lipoyl)lysine <=> [Dihydrolipoyllysine-residue (2-methylpropanoyl)transferase] S-(2-methylbutanoyl)dihydrolipoyllysine + CO2 (R04225, EC 1.2.4.4). Catalysed by 2-oxoisovalerate dehydrogenase E1 component subunit alpha: pdhA; 2-oxoisovalerate dehydrogenase E1 component subunit beta: CAB17_14555; 2-oxoisovalerate dehydrogenase E1 component: CAB17_07415.
  (S)-2-Methylbutanoyl-CoA <=> [Dihydrolipoyllysine-residue (2-methylpropanoyl)transferase] S-(2-methylbutanoyl)dihydrolipoyllysine. (S)-2-Methylbutanoyl-CoA + Enzyme N6-(dihydrolipoyl)lysine <=> CoA + [Dihydrolipoyllysine-residue (2-methylpropanoyl)transferase] S-(2-methylbutanoyl)dihydrolipoyllysine (R03174, EC 2.3.1.168). Catalysed by 2-oxoisovalerate dehydrogenase E2 component (dihydrolipoyl transacylase): CAB17_14560.
  D-Fructose 1-phosphate <=> Glycerone phosphate. D-Fructose 1-phosphate <=> Glycerone phosphate + D-Glyceraldehyde (R02568, EC 4.1.2.13). Catalysed by fructose-bisphosphate aldolase, class I: CAB17_00390.
  beta-D-Glucose <=> beta-D-Glucose 6-phosphate. ATP + beta-D-Glucose <=> ADP + beta-D-Glucose 6-phosphate (R01600, EC 2.7.1.2). Catalysed by glucokinase: glk.
  alpha-D-Glucose <=> Dextrin. Dextrin + H2O <=> D-Glucose + Dextrin (R01791, EC 3.2.1.3). Catalysed by glucoamylase: CAB17_00790.
  CTP <=> CMP. CTP + H2O <=> CMP + Diphosphate (R00515, EC 3.6.1.-). Catalysed by nucleoside triphosphate pyrophosphatase: CAB17_02585, maf (CAB17_17895).
  CMP <=> Cytidine. CMP + H2O <=> Cytidine + Orthophosphate (R00511, EC 3.1.3.5). Catalysed by 5'/3'-nucleotidase: surE.
  Cytidine <=> Uridine. Cytidine + H2O <=> Uridine + Ammonia (R01878, EC 3.5.4.5). Catalysed by cytidine deaminase: cdd (CAB17_13205).
  Uracil <=> Pseudouridine 5'-phosphate. Uracil + D-Ribose 5-phosphate <=> Pseudouridine 5'-phosphate + H2O (R01055, EC 4.2.1.70). Catalysed by pseudouridylate synthase: CAB17_06385.
  CMP <=> Cytidine. ATP + Cytidine <=> ADP + CMP (R00513, EC 2.7.1.48). Catalysed by uridine kinase: CAB17_04345, CAB17_09470.
  CMP <=> Cytidine. UTP + Cytidine <=> UDP + CMP (R00516). Catalysed by uridine kinase: CAB17_04345, CAB17_09470.
  CMP <=> Cytidine. GTP + Cytidine <=> GDP + CMP (R00517, EC 2.7.1.48). Catalysed by uridine kinase: CAB17_04345, CAB17_09470.
  CMP <=> Cytidine. dATP + Cytidine <=> dADP + CMP (R01548). Catalysed by uridine kinase: CAB17_04345, CAB17_09470.
  CMP <=> Cytidine. dGTP + Cytidine <=> dGDP + CMP (R02091). Catalysed by uridine kinase: CAB17_04345, CAB17_09470.
  CMP <=> Cytidine. dCTP + Cytidine <=> dCDP + CMP (R02371). Catalysed by uridine kinase: CAB17_04345, CAB17_09470.
  CMP <=> Cytidine. dUTP + Cytidine <=> dUDP + CMP (R02372). Catalysed by uridine kinase: CAB17_04345, CAB17_09470.
  CDP <=> CMP. ATP + CMP <=> ADP + CDP (R00512, EC 2.7.4.25). Catalysed by CMP/dCMP kinase: CAB17_13140.
  dCTP <=> dUTP. dCTP + H2O <=> dUTP + Ammonia (R02325, EC 3.5.4.13). Catalysed by dCTP deaminase: CAB17_04655.
  dUDP <=> dUMP. ATP + dUMP <=> ADP + dUDP (R02098, EC 2.7.4.9). Catalysed by dTMP kinase: CAB17_14750.
  L-Serine <=> Dehydroalanine. L-Serine <=> Dehydroalanine + H2O (R00590, EC 4.3.1.17). Catalysed by L-serine dehydratase: CAB17_15710.
  L-Serine <=> 5,10-Methylenetetrahydromethanopterin. L-Serine + 5,6,7,8-Tetrahydromethanopterin <=> 5,10-Methylenetetrahydromethanopterin + Glycine + H2O (R09099, EC 2.1.2.1). Catalysed by glycine hydroxymethyltransferase: CAB17_08460, CAB17_13915.
  Chitin <=> N-Acetyl-D-glucosamine. Chitin + H2O <=> N-Acetyl-D-glucosamine + Chitin (R01206, EC 3.2.1.14). Catalysed by chitinase: CAB17_04555.
  N-Acetyl-D-glucosamine <=> N-Acetyl-alpha-D-glucosamine 1-phosphate. N-Acetyl-D-glucosamine + ATP <=> N-Acetyl-alpha-D-glucosamine 1-phosphate + ADP (R08968, EC 2.7.1.162, 2.7.1.-). Catalysed by N-acetylmuramate 1-kinase: CAB17_06480.
  Chitin <=> Chitobiose. Chitin + H2O <=> Chitobiose + Chitin (R02334, EC 3.2.1.14). Catalysed by chitinase: CAB17_04555.
  Chitobiose <=> N-Acetyl-D-glucosamine. Chitobiose + H2O <=> 2 N-Acetyl-D-glucosamine (R00022, EC 3.2.1.52). Catalysed by beta-N-acetylhexosaminidase: CAB17_05735, CAB17_09360, CAB17_17575.
  Uroporphyrinogen I <=> Coproporphyrinogen I. Uroporphyrinogen I <=> Coproporphyrinogen I + 4 CO2 (R04972, EC 4.1.1.37). Catalysed by uroporphyrinogen decarboxylase: CAB17_17850.
  Heme <=> Heme O. Heme + H2O + trans,trans-Farnesyl diphosphate <=> Heme O + Diphosphate (R07411, EC 2.5.1.141). Catalysed by heme o synthase: CAB17_00845.
  Heme O <=> Heme A. Heme O + H2O + 2 Acceptor <=> Heme A + 2 Reduced acceptor (R07412, EC 1.17.99.9). Catalysed by heme a synthase: CAB17_00850.
  Hydroxyproline <=> L-1-Pyrroline-3-hydroxy-5-carboxylate. Hydroxyproline + NAD+ <=> L-1-Pyrroline-3-hydroxy-5-carboxylate + NADH + H+ (R03291, EC 1.5.1.2). Catalysed by pyrroline-5-carboxylate reductase: proC.
  Hydroxyproline <=> L-1-Pyrroline-3-hydroxy-5-carboxylate. Hydroxyproline + NADP+ <=> L-1-Pyrroline-3-hydroxy-5-carboxylate + NADPH + H+ (R03293, EC 1.5.1.2). Catalysed by pyrroline-5-carboxylate reductase: proC.
  alpha-D-Ribose 1-phosphate <=> D-Ribose 5-phosphate (R01057, EC 5.4.2.2, 5.4.2.7). Catalysed by phosphopentomutase: CAB17_18165; phosphomannomutase / phosphoglucomutase: CAB17_01790.
  UMP <=> UTP. UTP + H2O <=> UMP + Diphosphate (R00662, EC 3.6.1.-). Catalysed by nucleoside triphosphate pyrophosphatase: CAB17_02585, maf.
  UMP <=> Uridine. UMP + H2O <=> Uridine + Orthophosphate (R00963, EC 3.1.3.5). Catalysed by 5'/3'-nucleotidase: surE.
  UMP <=> Uracil. UMP + Diphosphate <=> Uracil + 5-Phospho-alpha-D-ribose 1-diphosphate (R00966, EC 2.4.2.9). Catalysed by uracil phosphoribosyltransferase: CAB17_18415.
  UMP <=> Uridine. UTP + Uridine <=> UDP + UMP (R00967). Catalysed by uridine kinase: CAB17_04345, CAB17_09470.
  UMP <=> Uridine. GTP + Uridine <=> GDP + UMP (R00968, EC 2.7.1.48). Catalysed by uridine kinase: CAB17_04345, CAB17_09470.
  UMP <=> Uridine. ITP + Uridine <=> IDP + UMP (R00970). Catalysed by uridine kinase: CAB17_04345, CAB17_09470.
  UMP <=> Uridine. dGTP + Uridine <=> dGDP + UMP (R01880). Catalysed by uridine kinase: CAB17_04345, CAB17_09470.
  UMP <=> Uridine. dTTP + Uridine <=> dTDP + UMP (R02097). Catalysed by uridine kinase: CAB17_04345, CAB17_09470.
  UMP <=> Uridine. dCTP + Uridine <=> dCDP + UMP (R02327). Catalysed by uridine kinase: CAB17_04345, CAB17_09470.
  UMP <=> Uridine. dUTP + Uridine <=> dUDP + UMP (R02332). Catalysed by uridine kinase: CAB17_04345, CAB17_09470.
  Thiamin diphosphate <=> Thiamin monophosphate. Thiamin diphosphate + H2O <=> Thiamin monophosphate + Orthophosphate (R00615, EC 3.6.1.-). Catalysed by ribosome biogenesis GTPase / thiamine phosphate phosphatase: rsgA.
  Thiamin diphosphate <=> Thiamin triphosphate. Thiamin diphosphate + ADP <=> Thiamin triphosphate + AMP (R11319, EC 2.7.4.3). Catalysed by adenylate kinase: CAB17_14680.
  Inositol 1-phosphate <=> myo-Inositol. Inositol 1-phosphate + H2O <=> myo-Inositol + Orthophosphate (R01185, EC 3.1.3.25). Catalysed by myo-inositol-1(or 4)-monophosphatase: CAB17_16800.
  myo-Inositol <=> 2,4,6/3,5-Pentahydroxycyclohexanone. myo-Inositol + NAD+ <=> 2,4,6/3,5-Pentahydroxycyclohexanone + NADH + H+ (R01183, EC 1.1.1.18). Catalysed by myo-inositol 2-dehydrogenase / D-chiro-inositol 1-dehydrogenase: iolG (CAB17_16505).
  2,4,6/3,5-Pentahydroxycyclohexanone <=> 3D-3,5/4-Trihydroxycyclohexane-1,2-dione. 2,4,6/3,5-Pentahydroxycyclohexanone <=> 3D-3,5/4-Trihydroxycyclohexane-1,2-dione + H2O (R02782, EC 4.2.1.44). Catalysed by inosose dehydratase: iolE (CAB17_16490).
  3D-3,5/4-Trihydroxycyclohexane-1,2-dione <=> 5-Deoxy-D-glucuronate. 3D-3,5/4-Trihydroxycyclohexane-1,2-dione + H2O <=> 5-Deoxy-D-glucuronate (R08603, EC 3.7.1.22). Catalysed by 3D-(3,5/4)-trihydroxycyclohexane-1,2-dione acylhydrolase (decyclizing): iolD (CAB17_16495).
  Menaquinone <=> Menaquinol. Menaquinone + H+ + NADH <=> Menaquinol + NAD+ (R02964, EC 1.6.5.2). Catalysed by NAD(P)H dehydrogenase (quinone): CAB17_18140.
  2-Polyprenyl-6-methoxyphenol <=> 2-Polyprenyl-6-methoxy-1,4-benzoquinone. 2-Polyprenyl-6-methoxyphenol + Oxygen <=> 2-Polyprenyl-6-methoxy-1,4-benzoquinone + H2O (R08773, EC 1.14.13.-). Catalysed by 2-octaprenyl-6-methoxyphenol hydroxylase: ubiH.
  2-Polyprenyl-6-methoxy-1,4-benzoquinone <=> 2-Polyprenyl-3-methyl-6-methoxy-1,4-benzoquinone. 2-Polyprenyl-6-methoxy-1,4-benzoquinone + S-Adenosyl-L-methionine <=> 2-Polyprenyl-3-methyl-6-methoxy-1,4-benzoquinone + S-Adenosyl-L-homocysteine (R08774). Catalysed by demethylmenaquinone methyltransferase / 2-methoxy-6-polyprenyl-1,4-benzoquinol methylase: ubiE.
  2-Polyprenyl-3-methyl-6-methoxy-1,4-benzoquinone <=> 2-Polyprenyl-3-methyl-5-hydroxy-6-methoxy-1,4-benzoquinone. 2-Polyprenyl-3-methyl-6-methoxy-1,4-benzoquinone + Reduced acceptor + Oxygen <=> 2-Polyprenyl-3-methyl-5-hydroxy-6-methoxy-1,4-benzoquinone + Acceptor + H2O (R08775, EC 1.14.13.-). Catalysed by 3-demethoxyubiquinol 3-hydroxylase: coq7.
  Links Ubiquinol and Ubiquinone. 2 Ubiquinol + Oxygen + 4 H+ <=> 2 Ubiquinone + 2 H2O + 4 H+ (R11325, EC 7.1.1.7). Catalysed by cytochrome bd ubiquinol oxidase subunit I: CAB17_15980, CAB17_18290; cytochrome bd ubiquinol oxidase subunit II: cydB (CAB17_15975), cydB (CAB17_18295).
  meso-2,6-Diaminoheptanedioate <=> UDP-N-acetylmuramoyl-L-alanyl-gamma-D-glutamyl-meso-2,6-diaminopimelate. ATP + UDP-N-acetylmuramoyl-L-alanyl-D-glutamate + meso-2,6-Diaminoheptanedioate <=> ADP + Orthophosphate + UDP-N-acetylmuramoyl-L-alanyl-gamma-D-glutamyl-meso-2,6-diaminopimelate (R02788, EC 6.3.2.13). Catalysed by UDP-N-acetylmuramoyl-L-alanyl-D-glutamate--2,6-diaminopimelate ligase: CAB17_08625.
  UDP-N-acetylmuramoyl-L-alanyl-gamma-D-glutamyl-meso-2,6-diaminopimelate <=> UDP-N-acetylmuramoyl-L-alanyl-D-glutamyl-6-carboxy-L-lysyl-D-alanyl-D-alanine. ATP + UDP-N-acetylmuramoyl-L-alanyl-gamma-D-glutamyl-meso-2,6-diaminopimelate + D-Alanyl-D-alanine <=> ADP + Orthophosphate + UDP-N-acetylmuramoyl-L-alanyl-D-glutamyl-6-carboxy-L-lysyl-D-alanyl-D-alanine (R04617, EC 6.3.2.10). Catalysed by Alr-MurF fusion protein: alr (CAB17_16120); UDP-N-acetylmuramoyl-tripeptide--D-alanyl-D-alanine ligase: murF (CAB17_00600).
  UDP-N-acetylmuramoyl-L-alanyl-D-glutamyl-6-carboxy-L-lysyl-D-alanyl-D-alanine <=> Undecaprenyl-diphospho-N-acetylmuramoyl-L-alanyl-D-glutamyl-meso-2,6-diaminopimeloyl-D-alanyl-D-alanine. UDP-N-acetylmuramoyl-L-alanyl-D-glutamyl-6-carboxy-L-lysyl-D-alanyl-D-alanine + di-trans,poly-cis-Undecaprenyl phosphate <=> UMP + Undecaprenyl-diphospho-N-acetylmuramoyl-L-alanyl-D-glutamyl-meso-2,6-diaminopimeloyl-D-alanyl-D-alanine (R05630, EC 2.7.8.13). Catalysed by phospho-N-acetylmuramoyl-pentapeptide-transferase: CAB17_00595.
  Undecaprenyl-diphospho-N-acetylmuramoyl-L-alanyl-D-glutamyl-meso-2,6-diaminopimeloyl-D-alanyl-D-alanine <=> Undecaprenyl-diphospho-N-acetylmuramoyl-(N-acetylglucosamine)-L-alanyl-D-glutamyl-meso-2,6-diaminopimeloyl-D-alanyl-D-alanine. Undecaprenyl-diphospho-N-acetylmuramoyl-L-alanyl-D-glutamyl-meso-2,6-diaminopimeloyl-D-alanyl-D-alanine + UDP-N-acetyl-alpha-D-glucosamine <=> Undecaprenyl-diphospho-N-acetylmuramoyl-(N-acetylglucosamine)-L-alanyl-D-glutamyl-meso-2,6-diaminopimeloyl-D-alanyl-D-alanine + UDP (R05032, EC 2.4.1.227). Catalysed by UDP-N-acetylglucosamine--N-acetylmuramyl-(pentapeptide) pyrophosphoryl-undecaprenol N-acetylglucosamine transferase: CAB17_15635.
  D-Glucuronolactone <=> D-Glucarate. D-Glucuronolactone + NAD+ + 2 H2O <=> D-Glucarate + NADH + H+ (R02957, EC 1.2.1.3). Catalysed by aldehyde dehydrogenase (NAD+): CAB17_17725.
  Indole-3-acetaldehyde <=> Indole-3-acetate. Indole-3-acetaldehyde + NAD+ + H2O <=> Indole-3-acetate + NADH + H+ (R02678, EC 1.2.1.3). Catalysed by aldehyde dehydrogenase (NAD+): CAB17_17725.
  (Indol-3-yl)acetamide <=> Indole-3-acetate. (Indol-3-yl)acetamide + H2O <=> Indole-3-acetate + Ammonia (R03096, EC 3.5.1.4). Catalysed by amidase: CAB17_12500, CAB17_13755, CAB17_13775.
  3-Hydroxyanthranilate <=> Cinnavalininate. 2 3-Hydroxyanthranilate + 4 Oxygen <=> Cinnavalininate + 2 Superoxide + 2 Hydrogen peroxide + 2 H+ (R02670, EC 1.11.1.6). Catalysed by catalase: CAB17_11060.
  Nicotinate D-ribonucleotide <=> Nicotinate. Nicotinate D-ribonucleotide + Diphosphate + ADP + Orthophosphate <=> Nicotinate + 5-Phospho-alpha-D-ribose 1-diphosphate + ATP + H2O + H+ (R01724, EC 6.3.4.21). Catalysed by nicotinate phosphoribosyltransferase: CAB17_08245.
  Nicotinate <=> Nicotinamide. Nicotinamide + H2O <=> Nicotinate + Ammonia (R01268, EC 3.5.1.19). Catalysed by nicotinamidase/pyrazinamidase: CAB17_08240.
  Nicotinate D-ribonucleotide <=> Deamino-NAD+. Deamino-NAD+ + H2O <=> AMP + Nicotinate D-ribonucleotide (R03004, EC 3.6.1.22). Catalysed by NAD+ diphosphatase: CAB17_01640.
  Nicotinate D-ribonucleotide <=> Nicotinate D-ribonucleoside. Nicotinate D-ribonucleotide + H2O <=> Nicotinate D-ribonucleoside + Orthophosphate (R03346, EC 3.1.3.5). Catalysed by 5'/3'-nucleotidase: surE.
  Nicotinate D-ribonucleoside <=> Nicotinate. Nicotinate D-ribonucleoside + Orthophosphate <=> Nicotinate + alpha-D-Ribose 1-phosphate + H+ (R02295, EC 2.4.2.1). Catalysed by purine-nucleoside phosphorylase: CAB17_13200.
  NAD+ <=> NADP+. ATP + NAD+ <=> ADP + NADP+ (R00104, EC 2.7.1.23). Catalysed by NAD+ kinase: CAB17_05315.
  NAD+ <=> NADP+. NADPH + NAD+ + H+ <=> NADP+ + NADH + H+ (R13176, EC 7.1.1.1). Catalysed by proton-translocating NAD(P)+ transhydrogenase subunit alpha: CAB17_02555, CAB17_17640, CAB17_17645; proton-translocating NAD(P)+ transhydrogenase subunit beta: CAB17_17650.
  dGDP <=> dGTP. dGTP + Pyruvate <=> dGDP + Phosphoenolpyruvate (R01858, EC 2.7.1.40). Catalysed by pyruvate kinase: pyk.
  dGDP <=> dGMP. ATP + dGMP <=> ADP + dGDP (R02090, EC 2.7.4.8). Catalysed by guanylate kinase: CAB17_08850.
  dCDP <=> dCMP. ATP + dCMP <=> ADP + dCDP (R01665, EC 2.7.4.25). Catalysed by CMP/dCMP kinase: CAB17_13140.
  4-Methyl-2-oxopentanoate <=> L-Leucine. L-Leucine + H2O + NAD+ <=> 4-Methyl-2-oxopentanoate + Ammonia + NADH + H+ (R01088, EC 1.4.1.9). Catalysed by leucine dehydrogenase: CAB17_07255.
  Links Enzyme N6-(lipoyl)lysine + 4-Methyl-2-oxopentanoate and [Dihydrolipoyllysine-residue (2-methylpropanoyl)transferase] S-(3-methylbutanoyl)dihydrolipoyllysine. 4-Methyl-2-oxopentanoate + Enzyme N6-(lipoyl)lysine <=> [Dihydrolipoyllysine-residue (2-methylpropanoyl)transferase] S-(3-methylbutanoyl)dihydrolipoyllysine + CO2 (R01702, EC 1.2.4.4). Catalysed by 2-oxoisovalerate dehydrogenase E1 component subunit alpha: pdhA; 2-oxoisovalerate dehydrogenase E1 component subunit beta: CAB17_14555; 2-oxoisovalerate dehydrogenase E1 component: CAB17_07415.
  L-Alanine <=> Pyruvate. L-Alanine + NAD+ + H2O <=> Pyruvate + Ammonia + NADH + H+ (R00396, EC 1.4.1.1). Catalysed by alanine dehydrogenase: ald (CAB17_08680).
  L-Alanine <=> D-Alanine (R00401, EC 5.1.1.1). Catalysed by alanine racemase: alr (CAB17_08520); Alr-MurF fusion protein: alr.
  Formate <=> CO2. Formate + NAD+ <=> H+ + CO2 + NADH (R00519, EC 1.17.1.9). Catalysed by formate dehydrogenase: CAB17_13770.
  4-Guanidinobutanamide <=> 4-Guanidinobutanoate. 4-Guanidinobutanamide + H2O <=> 4-Guanidinobutanoate + Ammonia (R03180, EC 3.5.1.4). Catalysed by amidase: CAB17_12500, CAB17_13755, CAB17_13775.
  Indole <=> L-Tryptophan. L-Serine + Indole <=> L-Tryptophan + H2O (R00674, EC 4.2.1.20). Catalysed by tryptophan synthase alpha chain: CAB17_10025; tryptophan synthase beta chain: trpB.
  Pyridoxal phosphate <=> Pyridoxamine phosphate. Pyridoxamine phosphate + H2O + Oxygen <=> Pyridoxal phosphate + Ammonia + Hydrogen peroxide (R00277, EC 1.4.3.5). Catalysed by pyridoxamine 5'-phosphate oxidase: CAB17_04225, pdxH, CAB17_19140.
  D-Glucono-1,5-lactone <=> D-Glucose. D-Glucose + Quinone <=> D-Glucono-1,5-lactone + Hydroquinone (R00305, EC 1.1.5.9). Catalysed by glucose dehydrogenase: CAB17_12475.
  D-Glucono-1,5-lactone <=> beta-D-Glucose. beta-D-Glucose + NAD+ <=> D-Glucono-1,5-lactone + NADH + H+ (R01520, EC 1.1.1.47). Catalysed by glucose 1-dehydrogenase: CAB17_13835.
  D-Glucono-1,5-lactone <=> beta-D-Glucose. beta-D-Glucose + NADP+ <=> D-Glucono-1,5-lactone + NADPH + H+ (R01521, EC 1.1.1.47). Catalysed by glucose 1-dehydrogenase: CAB17_13835.
  O-Phospho-L-serine <=> L-Cysteine. O-Phospho-L-serine + Hydrogen sulfide <=> L-Cysteine + Orthophosphate (R07274, EC 2.5.1.47). Catalysed by cysteine synthase: CAB17_04680.
